Pathway: Degradation of aromatic compounds - Faecalibacillus intestinalis
KEGG pathway fit01220
Organism: Faecalibacillus intestinalis (Prokaryotes > Bacteria > other Bacillota > Faecalibacillus)
Derived from the reference map by orthology, which does not show that the pathway is active here.
Class: Pathway map

Microorganisms are known to be capable of degrading diverse chemical substances including man-made chemicals in the environment that are mostly aromatic compounds. This diagram illustrates combination patterns of reaction modules for biodegradation of aromatic compounds, consisting of three main types of ring dihydroxylation modules, followed by meta- or ortho-cleavage modules, together with an optional preprocessing module for converting methyl group to carboxyl group on the aromatic ring.

## Reactions
Acetaldehyde => Acetyl-CoA. Acetaldehyde + CoA + NAD+ <=> Acetyl-CoA + NADH + H+ (R00228, EC 1.2.1.10). Catalysed by acetaldehyde dehydrogenase / alcohol dehydrogenase: adhE (Fi14EGH31_24850).
2-Carboxy-2,5-dihydro-5-oxofuran-2-acetate => 2-Oxo-2,3-dihydrofuran-5-acetate. 2-Carboxy-2,5-dihydro-5-oxofuran-2-acetate <=> 2-Oxo-2,3-dihydrofuran-5-acetate + CO2 (R03470, EC 4.1.1.44). Catalysed by 4-carboxymuconolactone decarboxylase: Fi14EGH31_01530, Fi14EGH31_23400.
1-Hydroxymethylnaphthalene => 1-Naphthaldehyde. 1-Hydroxymethylnaphthalene + NAD+ <=> 1-Naphthaldehyde + NADH + H+ (R06917, EC 1.1.1.1). Catalysed by acetaldehyde dehydrogenase / alcohol dehydrogenase: adhE.
(2-Naphthyl)methanol => 2-Naphthaldehyde. (2-Naphthyl)methanol + NAD+ <=> 2-Naphthaldehyde + NADH + H+ (R06927, EC 1.1.1.1). Catalysed by acetaldehyde dehydrogenase / alcohol dehydrogenase: adhE.
